D-Glutamine and D-glutamate metabolism in an organism or community that the file does not name
Subsystem of aferrooxidans (SophiaSantos/DesignOptimizationMicrobialCommunities), a genome-scale metabolic model of an organism or community that the file does not name. It holds 3 reactions.
The model file names no subsystems; reactions are grouped by the subsystem or pathway that their identifiers have in BiGG, VMH, KEGG or MetaCyc, so a group may be only a fragment of its pathway.

reaction | equation | compartment | EC | gene rule | PMID
L-Glutamate <=> D-Glutamate | L-Glutamate ⇌ D-Glutamate | cytoplasmic | - | - | -
ATP + UDP-N-acetylmuramoyl-L-alanine + D-Glutamate => ADP + Orthophosphate + UDP-N-acetylmuramoyl-L-alanyl-D-glutamate | D-Glutamate + ATP + UDP-N-acetylmuramoyl-L-alanine → ADP + UDP-N-acetylmuramoyl-L-alanyl-D-glutamate + Orthophosphate | cytoplasmic | - | - | -
ATP + UDP-N-acetylmuramate + L-Alanine => ADP + Orthophosphate + UDP-N-acetylmuramoyl-L-alanine | L-Alanine + ATP + UDP-N-acetylmuramate → ADP + Orthophosphate + UDP-N-acetylmuramoyl-L-alanine | cytoplasmic | - | - | -